Galactose metabolism in Streptococcus agalactiae MRI Z1 214
Subsystem of AGORA2 Streptococcus agalactiae MRI Z1 214, a genome-scale metabolic model of Streptococcus agalactiae MRI Z1 214, version 2.01. It holds 10 reactions and 13 genes.

1. 6-phospho-beta-galactosidase, EC 3.2.1.85
   H2O + Lactose 6-phosphate ⇌ 6-Phospho-D-galactose + beta D-glucose  (cytosol)
   Genes: WP_000169292.1 or SAG0162_RS15515

2. galactose-6-phosphate isomerase, EC 5.3.1.26
   6-Phospho-D-galactose ⇌ D-Tagatose 6-phosphate  (cytosol)
   Genes: SAG0162_RS15545 or SAG0162_RS15540

3. 2-dehydro-3-deoxy-6-phosphogalactonate aldolase, EC 4.1.2.21
   2-Dehydro-3-deoxy-D-galactonate 6-phosphate ⇌ Glyceraldehyde 3-phosphate + Pyruvate  (cytosol)
   Genes: WP_000358072.1 or SAG0162_RS22125

4. Tagatose-bisphosphate aldolase, EC 4.1.2.40
   D-Tagatose 1,6-biphosphate ⇌ Dihydroxyacetone phosphate + Glyceraldehyde 3-phosphate  (cytosol)
   Genes: SAG0162_RS15530

5. Galactokinase, EC 2.7.1.6
   ATP + D-Galactose → ADP + D-galactopyranose 1-phosphate + H+  (cytosol)

6. galactose-1-phosphate uridylyltransferase (irreversible)
   D-galactopyranose 1-phosphate + H+ + UTP → Diphosphate + UDP-D-galactose(2-)  (cytosol)
   Genes: SAG0162_RS18065

7. UDPglucose 4-Epimerase, EC 5.1.3.2
   UDPglucose ⇌ UDP-D-galactose(2-)  (cytosol)
   Genes: WP_000279631.1 or SAG0162_RS14135

8. UDPglucose-Hexose-1-Phosphate Uridylyltransferase, EC 2.7.7.12
   D-galactopyranose 1-phosphate + UDPglucose ⇌ D-Glucose 1-phosphate + UDP-D-galactose(2-)  (cytosol)

9. UTP-Glucose-1-Phosphate Uridylyltransferase, EC 2.7.7.9
   D-Glucose 1-phosphate + H+ + UTP ⇌ Diphosphate + UDPglucose  (cytosol)
   Genes: SAG0162_RS16215 or galU

10. 1,4-Lactone hydroxyacylhydrolase
   1,4-Lactone + H2O ⇌ 4-Hydroxyacid + H+  (cytosol)
   Genes: WP_000240200.1